One subsystem of Path2Models BMID000000140915, a genome-scale metabolic model of Bacillus coagulans (strain 2-6): 4 reactions and 4 genes.
The model assigns no subsystems; reactions are grouped by the KEGG pathway of their KEGG reaction, so a group may be only a fragment of its pathway. Arrows are two-way because the pipeline did not curate directions.

- 2 5'-deoxyadenosine + 2 L-methionine zwitterion + Lipoyl-[acp] <-> 2 S-adenosyl-L-methionine + 2 a sulfur acceptor + octanoyl-[acyl-carrier protein] in the intracellular. octanoyl-[acp]:sulfur sulfurtransferase (EC 2.8.1.8), encoded by BCO26_2181. KEGG R07768.
- 2 5'-deoxyadenosine + 2 L-methionine zwitterion + a [lipoyl-carrier protein] N6-lipoyl-L-lysine <-> 2 S-adenosyl-L-methionine + Protein N6-(octanoyl)lysine + 2 a sulfur acceptor in the intracellular. protein N6-(octanoyl)lysine:sulfur sulfurtransferase (EC 2.8.1.8), encoded by BCO26_2181. KEGG R07767.
- AMP + a [lipoyl-carrier protein] N6-lipoyl-L-lysine <-> lipoyl-AMP(1-) + apoprotein in the intracellular. R07771 (EC 2.7.7.63), encoded by BCO26_0788 or BCO26_1680. KEGG R07771.
- H(+) + lipoate + ATP <-> diphosphate(3-) + lipoyl-AMP(1-) in the intracellular. ATP:lipoate adenylyltransferase (EC 2.7.7.63), encoded by BCO26_0788 or BCO26_1680 or MetaCyc_GHC1_808_MONOMER. KEGG R07770.

Genes: BCO26_2181, BCO26_0788, BCO26_1680, MetaCyc_GHC1_808_MONOMER

Subsystem: Lipoic acid metabolism